Energy Metabolism in an organism or community that the file does not name
Subsystem of SRR9206208.asm1 (Gibbons-Lab/2021_microbiome_course_data), a genome-scale metabolic model of an organism or community that the file does not name. It holds 4 reactions and 3 genes.
The model file names no subsystems; reactions are grouped by the subsystem or pathway that their identifiers have in BiGG, VMH, KEGG or MetaCyc, so a group may be only a fragment of its pathway.

1. Cytochrome-c oxidase (2 protons translocated) periplasm, EC 1.9.3.1
   2 Ferrocytochrome C [cytosol] + 4 H+ [cytosol] + 0.5 O2 [cytosol] → 2 Ferricytochrome c [cytosol] + H2O [cytosol] + 2 H+ [periplasm]
   MetaNetX MNXR138189

2. Cytochrome b Cytochrome c electron transfer
   Ferricytochrome c + Ferrocytochrome c C42H53FeN8O6S2 ⇌ Ferricytochrome b + Ferrocytochrome C  (cytosol)
   Genes: k141_90_66
   MetaNetX MNXR138199

3. Cytochrome b Menaquinone oxidoreductase
   2 Ferricytochrome b [cytosol] + Menaquinol 8 [cytosol] → 2 Ferrocytochrome c C42H53FeN8O6S2 [cytosol] + 2 H+ [periplasm] + Menaquinone 8 [cytosol]
   MetaNetX MNXR97034

4. Menaquinone:FAD oxidoreductase
   FADH2 + Menaquinone 8 → FAD + Menaquinol 8  (cytosol)
   Genes: k141_52_33 or (k141_52_32 and k141_52_33)
   MetaNetX MNXR99213

Genes: k141_90_66, k141_52_33, k141_52_32